One subsystem of task4_part1 (Omid-SH/COBRA-toolbox), a genome-scale metabolic model of an organism or community that the file does not name: 227 reactions (part 2 of 2).
The model file names no subsystems; reactions are grouped by the subsystem or pathway that their identifiers have in BiGG, VMH, KEGG or MetaCyc, so a group may be only a fragment of its pathway.

115. 2-acyl-glycerophospho-ethanolamine acyltransferase (n-C18:0), EC 2.3.1.40
   Octadecanoate (n-C18:0) + 2-Acyl-sn-glycero-3-phosphoethanolamine (n-C18:0) + ATP C10H12N5O13P3 -> Phosphatidylethanolamine (dioctadecanoyl, n-C18:0) + AMP C10H12N5O7P + Diphosphate  (cytosol)

116. 2-acyl-glycerophospho-glycerol acyltransferase (n-C18:0)
   2-Acyl-sn-glycero-3-phosphoglycerol (n-C18:0) + ATP C10H12N5O13P3 + Octadecanoate (n-C18:0) -> Phosphatidylglycerol (dioctadecanoyl, n-C18:0) + AMP C10H12N5O7P + Diphosphate  (cytosol)

117. Lysophospholipase L2 (2-acylglycerophosphotidate, n-C18:1)
   2-octadec-11-enoyl-sn-glycerol 3-phosphate + H2O -> Glycerol 3-phosphate + 2 H+ + Octadecenoate (n-C18:1)  (cytosol)

118. 2-acyl-glycerophospho-ethanolamine acyltransferase (n-C18:1)
   Octadecenoate (n-C18:1) + 2-Acyl-sn-glycero-3-phosphoethanolamine (n-C18:1) + ATP C10H12N5O13P3 -> Phosphatidylethanolamine (dioctadec-11-enoyl, n-C18:1) + AMP C10H12N5O7P + Diphosphate  (cytosol)

119. 2-acyl-glycerophospho-glycerol acyltransferase (n-C18:1)
   2-Acyl-sn-glycero-3-phosphoglycerol (n-C18:1) + ATP C10H12N5O13P3 + Octadecenoate (n-C18:1) -> Phosphatidylglycerol (dioctadec-11-enoyl, n-C18:1) + AMP C10H12N5O7P + Diphosphate  (cytosol)

120. Lysophospholipase L2 (2-acylglycerophosphoethanolamine, n-C12:0)
   2-Acyl-sn-glycero-3-phosphoethanolamine (n-C12:0) + H2O -> Dodecanoate (n-C12:0) + Sn-Glycero-3-phosphoethanolamine + H+  (cytosol)

121. Lysophospholipase L2 (2-acylglycerophosphoethanolamine, n-C14:0)
   2-Acyl-sn-glycero-3-phosphoethanolamine (n-C14:0) + H2O -> Sn-Glycero-3-phosphoethanolamine + H+ + Tetradecanoate (n-C14:0)  (cytosol)

122. Lysophospholipase L2 (2-acylglycerophosphoethanolamine, n-C14:1)
   2-Acyl-sn-glycero-3-phosphoethanolamine (n-C14:1) + H2O -> Sn-Glycero-3-phosphoethanolamine + H+ + Tetradecenoate (n-C14:1)  (cytosol)

123. Lysophospholipase L2 (2-acylglycerophosphoethanolamine, n-C16:0), EC 3.1.1.5
   2-Acyl-sn-glycero-3-phosphoethanolamine (n-C16:0) + H2O -> Sn-Glycero-3-phosphoethanolamine + H+ + Hexadecanoate (n-C16:0)  (cytosol)

124. Lysophospholipase L2 (2-acylglycerophosphoethanolamine, n-C16:1)
   2-Acyl-sn-glycero-3-phosphoethanolamine (n-C16:1) + H2O -> Sn-Glycero-3-phosphoethanolamine + H+ + Hexadecenoate (n-C16:1)  (cytosol)

125. Lysophospholipase L2 (2-acylglycerophosphoethanolamine, n-C18:0), EC 3.1.1.5
   2-Acyl-sn-glycero-3-phosphoethanolamine (n-C18:0) + H2O -> Sn-Glycero-3-phosphoethanolamine + H+ + Octadecanoate (n-C18:0)  (cytosol)

126. Lysophospholipase L2 (2-acylglycerophosphoethanolamine, n-C18:1)
   2-Acyl-sn-glycero-3-phosphoethanolamine (n-C18:1) + H2O -> Sn-Glycero-3-phosphoethanolamine + H+ + Octadecenoate (n-C18:1)  (cytosol)

127. Lysophospholipase L2 (2-acylglycerophosphoglycerol, n-C12:0)
   2-Acyl-sn-glycero-3-phosphoglycerol (n-C12:0) + H2O -> Dodecanoate (n-C12:0) + Glycerophosphoglycerol + H+  (cytosol)

128. Lysophospholipase L2 (2-acylglycerophosphoglycerol, n-C14:0)
   2-Acyl-sn-glycero-3-phosphoglycerol (n-C14:0) + H2O -> Glycerophosphoglycerol + H+ + Tetradecanoate (n-C14:0)  (cytosol)

129. Lysophospholipase L2 (2-acylglycerophosphoglycerol, n-C14:1)
   2-Acyl-sn-glycero-3-phosphoglycerol (n-C14:1) + H2O -> Glycerophosphoglycerol + H+ + Tetradecenoate (n-C14:1)  (cytosol)

130. Lysophospholipase L2 (2-acylglycerophosphoglycerol, n-C16:0)
   2-Acyl-sn-glycero-3-phosphoglycerol (n-C16:0) + H2O -> Glycerophosphoglycerol + H+ + Hexadecanoate (n-C16:0)  (cytosol)

131. Lysophospholipase L2 (2-acylglycerophosphoglycerol, n-C16:1)
   2-Acyl-sn-glycero-3-phosphoglycerol (n-C16:1) + H2O -> Glycerophosphoglycerol + H+ + Hexadecenoate (n-C16:1)  (cytosol)

132. Lysophospholipase L2 (2-acylglycerophosphoglycerol, n-C18:0)
   2-Acyl-sn-glycero-3-phosphoglycerol (n-C18:0) + H2O -> Glycerophosphoglycerol + H+ + Octadecanoate (n-C18:0)  (cytosol)

133. Lysophospholipase L2 (2-acylglycerophosphoglycerol, n-C18:1)
   2-Acyl-sn-glycero-3-phosphoglycerol (n-C18:1) + H2O -> Glycerophosphoglycerol + H+ + Octadecenoate (n-C18:1)  (cytosol)

134. Phosphatidylglycerol phosphate phosphatase (periplasm, n-C14:0), EC 3.1.3.27
   H2O + Phosphatidylglycerophosphate (didodecanoyl, n-C12:0) -> Phosphatidylglycerol (didodecanoyl, n-C12:0) + Phosphate  (periplasm)

135. Cardiolipin synthase (periplasmic, n-C12:0)
   2 Phosphatidylglycerol (didodecanoyl, n-C12:0) <-> Glycerol + Cardiolipin (tetradodecanoyl, n-C12:0)  (periplasm)

136. Cardiolipin hydrolase (periplasm, n-C12:0)
   Cardiolipin (tetradodecanoyl, n-C12:0) + H2O -> 1,2-didodecanoyl-sn-glycerol 3-phosphate + Phosphatidylglycerol (didodecanoyl, n-C12:0) + H+  (periplasm)

137. Phosphatidate phosphatase (periplasmic, n-C12:0)
   H2O + 1,2-didodecanoyl-sn-glycerol 3-phosphate -> 1,2-Diacyl-sn-glycerol (didodecanoyl, n-C12:0) + Phosphate  (periplasm)

138. Phospholipase A1 (phosphatidate, n-C12:0) (periplasm), EC 3.1.1.32
   H2O + 1,2-didodecanoyl-sn-glycerol 3-phosphate -> 2-dodecanoyl-sn-glycerol 3-phosphate + Dodecanoate (n-C12:0)  (periplasm)

139. Phospholipase A2 (phosphatidate, n-C12:0) (periplasm), EC 3.1.1.4
   H2O + 1,2-didodecanoyl-sn-glycerol 3-phosphate -> 1-dodecanoyl-sn-glycerol 3-phosphate + Dodecanoate (n-C12:0) + H+  (periplasm)

140. Lysophospholipase L1 (2-acylglycerophosphotidate, n-C12:0) (periplasm), EC 3.1.1.5
   1-dodecanoyl-sn-glycerol 3-phosphate + H2O -> Dodecanoate (n-C12:0) + Glycerol 3-phosphate + H+  (periplasm)

141. Phospholipase A1 (phosphatidylglycerol, n-C12:0) (periplasm)
   H2O + Phosphatidylglycerol (didodecanoyl, n-C12:0) -> 2-Acyl-sn-glycero-3-phosphoglycerol (n-C12:0) + Dodecanoate (n-C12:0) + H+  (periplasm)

142. Phospholipase A2 (phosphatidylglycerol, n-C12:0) (periplasm)
   H2O + Phosphatidylglycerol (didodecanoyl, n-C12:0) -> 1-Acyl-sn-glycero-3-phosphoglycerol (n-C12:0) + Dodecanoate (n-C12:0) + H+  (periplasm)

143. Lysophospholipase L1 (2-acylglycerophosphoglycerol, n-C12:0) (periplasm)
   1-Acyl-sn-glycero-3-phosphoglycerol (n-C12:0) + H2O -> Dodecanoate (n-C12:0) + Glycerophosphoglycerol + H+  (periplasm)

144. Glycerophosphodiester phosphodiesterase (Glycerophosphoglycerol), EC 3.1.4.46
   Glycerophosphoglycerol + H2O -> Glycerol 3-phosphate + Glycerol + H+  (periplasm) Closed in the default model.

145. Cardiolipin synthase (periplasmic, n-C14:0)
   2 Phosphatidylglycerol (ditetradecanoyl, n-C14:0) <-> Cardiolipin (tetratetradecanoyl, n-C14:0) + Glycerol  (periplasm)

146. Cardiolipin hydrolase (periplasm, n-C14:0)
   Cardiolipin (tetratetradecanoyl, n-C14:0) + H2O -> 1,2-ditetradecanoyl-sn-glycerol 3-phosphate + Phosphatidylglycerol (ditetradecanoyl, n-C14:0) + H+  (periplasm)

147. Phosphatidate phosphatase (periplasmic, n-C14:0)
   H2O + 1,2-ditetradecanoyl-sn-glycerol 3-phosphate -> 1,2-Diacyl-sn-glycerol (ditetradecanoyl, n-C14:0) + Phosphate  (periplasm)

148. Phospholipase A1 (phosphatidate, n-C14:0) (periplasm), EC 3.1.1.32
   H2O + 1,2-ditetradecanoyl-sn-glycerol 3-phosphate -> 2-tetradecanoyl-sn-glycerol 3-phosphate + Tetradecanoate (n-C14:0)  (periplasm)

149. Phospholipase A2 (phosphatidate, n-C14:0) (periplasm), EC 3.1.1.4
   H2O + 1,2-ditetradecanoyl-sn-glycerol 3-phosphate -> 1-tetradecanoyl-sn-glycerol 3-phosphate + H+ + Tetradecanoate (n-C14:0)  (periplasm)

150. Lysophospholipase L1 (2-acylglycerophosphotidate, n-C14:0) (periplasm), EC 3.1.1.5
   1-tetradecanoyl-sn-glycerol 3-phosphate + H2O -> Glycerol 3-phosphate + H+ + Tetradecanoate (n-C14:0)  (periplasm)

151. Phospholipase A1 (phosphatidylglycerol, n-C14:0) (periplasm)
   H2O + Phosphatidylglycerol (ditetradecanoyl, n-C14:0) -> 2-Acyl-sn-glycero-3-phosphoglycerol (n-C14:0) + H+ + Tetradecanoate (n-C14:0)  (periplasm)

152. Phospholipase A2 (phosphatidylglycerol, n-C14:0) (periplasm)
   H2O + Phosphatidylglycerol (ditetradecanoyl, n-C14:0) -> 1-Acyl-sn-glycero-3-phosphoglycerol (n-C14:0) + H+ + Tetradecanoate (n-C14:0)  (periplasm)

153. Lysophospholipase L1 (2-acylglycerophosphoglycerol, n-C14:0) (periplasm)
   1-Acyl-sn-glycero-3-phosphoglycerol (n-C14:0) + H2O -> Glycerophosphoglycerol + H+ + Tetradecanoate (n-C14:0)  (periplasm)

154. Cardiolipin synthase (periplasmic, n-C14:1)
   2 Phosphatidylglycerol (ditetradec-7-enoyl, n-C14:1) <-> Cardiolipin (tetratetradec-7-enoyl, n-C14:1) + Glycerol  (periplasm)

155. Cardiolipin hydrolase (periplasm, n-C14:1)
   Cardiolipin (tetratetradec-7-enoyl, n-C14:1) + H2O -> 1,2-ditetradec-7-enoyl-sn-glycerol 3-phosphate + Phosphatidylglycerol (ditetradec-7-enoyl, n-C14:1) + H+  (periplasm)

156. Phosphatidate phosphatase (periplasmic, n-C14:1)
   H2O + 1,2-ditetradec-7-enoyl-sn-glycerol 3-phosphate -> 1,2-Diacyl-sn-glycerol (ditetradec-7-enoyl, n-C14:1) + Phosphate  (periplasm)

157. Phospholipase A1 (phosphatidate, n-C14:1) (periplasm), EC 3.1.1.32
   H2O + 1,2-ditetradec-7-enoyl-sn-glycerol 3-phosphate -> 2-tetradec-7-enoyl-sn-glycerol 3-phosphate + Tetradecenoate (n-C14:1)  (periplasm)

158. Phospholipase A2 (phosphatidate, n-C14:1) (periplasm), EC 3.1.1.4
   H2O + 1,2-ditetradec-7-enoyl-sn-glycerol 3-phosphate -> 1-tetradec-7-enoyl-sn-glycerol 3-phosphate + H+ + Tetradecenoate (n-C14:1)  (periplasm)

159. Lysophospholipase L1 (2-acylglycerophosphotidate, n-C14:1) (periplasm), EC 3.1.1.5
   1-tetradec-7-enoyl-sn-glycerol 3-phosphate + H2O -> Glycerol 3-phosphate + H+ + Tetradecenoate (n-C14:1)  (periplasm)

160. Phospholipase A1 (phosphatidylglycerol, n-C14:1) (periplasm)
   H2O + Phosphatidylglycerol (ditetradec-7-enoyl, n-C14:1) -> 2-Acyl-sn-glycero-3-phosphoglycerol (n-C14:1) + H+ + Tetradecenoate (n-C14:1)  (periplasm)

161. Phospholipase A2 (phosphatidylglycerol, n-C14:1) (periplasm)
   H2O + Phosphatidylglycerol (ditetradec-7-enoyl, n-C14:1) -> 1-Acyl-sn-glycero-3-phosphoglycerol (n-C14:1) + H+ + Tetradecenoate (n-C14:1)  (periplasm)

162. Lysophospholipase L1 (2-acylglycerophosphoglycerol, n-C14:1) (periplasm)
   1-Acyl-sn-glycero-3-phosphoglycerol (n-C14:1) + H2O -> Glycerophosphoglycerol + H+ + Tetradecenoate (n-C14:1)  (periplasm)

163. Cardiolipin synthase (periplasmic, n-C16:0)
   2 Phosphatidylglycerol (dihexadecanoyl, n-C16:0) <-> Cardiolipin (tetrahexadecanoyl, n-C16:0) + Glycerol  (periplasm)

164. Cardiolipin hydrolase (periplasm, n-C16:0)
   Cardiolipin (tetrahexadecanoyl, n-C16:0) + H2O -> 1,2-dihexadecanoyl-sn-glycerol 3-phosphate + H+ + Phosphatidylglycerol (dihexadecanoyl, n-C16:0)  (periplasm)

165. Phosphatidate phosphatase (periplasmic, n-C16:0), EC 3.1.3.4
   H2O + 1,2-dihexadecanoyl-sn-glycerol 3-phosphate -> 1,2-Diacyl-sn-glycerol (dihexadecanoyl, n-C16:0) + Phosphate  (periplasm)

166. Phospholipase A1 (phosphatidate, n-C16:0) (periplasm), EC 3.1.1.32
   H2O + 1,2-dihexadecanoyl-sn-glycerol 3-phosphate -> 2-hexadecanoyl-sn-glycerol 3-phosphate + Hexadecanoate (n-C16:0)  (periplasm)

167. Phospholipase A2 (phosphatidate, n-C16:0) (periplasm), EC 3.1.1.4
   H2O + 1,2-dihexadecanoyl-sn-glycerol 3-phosphate -> 1-hexadecanoyl-sn-glycerol 3-phosphate + H+ + Hexadecanoate (n-C16:0)  (periplasm)

168. Lysophospholipase L1 (2-acylglycerophosphotidate, n-C16:0) (periplasm), EC 3.1.1.5
   1-hexadecanoyl-sn-glycerol 3-phosphate + H2O -> Glycerol 3-phosphate + H+ + Hexadecanoate (n-C16:0)  (periplasm)

169. Apolipoprotein N-acyltransferase (phosphatidylglycerol, periplasm)
   Phosphatidylglycerol (dihexadecanoyl, n-C16:0) + Applipoprotein -> 2-Acyl-sn-glycero-3-phosphoglycerol (n-C16:0) + Lipoprotein  (periplasm)

170. Phospholipase A1 (phosphatidylglycerol, n-C16:0) (periplasm)
   H2O + Phosphatidylglycerol (dihexadecanoyl, n-C16:0) -> 2-Acyl-sn-glycero-3-phosphoglycerol (n-C16:0) + H+ + Hexadecanoate (n-C16:0)  (periplasm)

171. Phospholipase A2 (phosphatidylglycerol, n-C16:0) (periplasm)
   H2O + Phosphatidylglycerol (dihexadecanoyl, n-C16:0) -> 1-Acyl-sn-glycero-3-phosphoglycerol (n-C16:0) + H+ + Hexadecanoate (n-C16:0)  (periplasm)

172. Lysophospholipase L1 (2-acylglycerophosphoglycerol, n-C16:0) (periplasm)
   1-Acyl-sn-glycero-3-phosphoglycerol (n-C16:0) + H2O -> Glycerophosphoglycerol + H+ + Hexadecanoate (n-C16:0)  (periplasm)

173. Cardiolipin synthase (periplasmic, n-C16:1)
   2 Phosphatidylglycerol (dihexadec-9-enoyl, n-C16:1) <-> Cardiolipin (tetrahexadec-9-enoyl, n-C16:1) + Glycerol  (periplasm)

174. Cardiolipin hydrolase (periplasm, n-C16:1)
   Cardiolipin (tetrahexadec-9-enoyl, n-C16:1) + H2O -> 1,2-dihexadec-9-enoyl-sn-glycerol 3-phosphate + Phosphatidylglycerol (dihexadec-9-enoyl, n-C16:1) + H+  (periplasm)

175. Phosphatidate phosphatase (periplasmic, n-C16:1)
   H2O + 1,2-dihexadec-9-enoyl-sn-glycerol 3-phosphate -> 1,2-Diacyl-sn-glycerol (dihexadec-9-enoyl, n-C16:1) + Phosphate  (periplasm)

176. Phospholipase A1 (phosphatidate, n-C16:1) (periplasm)
   H2O + 1,2-dihexadec-9-enoyl-sn-glycerol 3-phosphate -> 2-hexadec-9-enoyl-sn-glycerol 3-phosphate + Hexadecenoate (n-C16:1)  (periplasm)

177. Phospholipase A2 (phosphatidate, n-C16:1) (periplasm)
   H2O + 1,2-dihexadec-9-enoyl-sn-glycerol 3-phosphate -> 1-hexadec-9-enoyl-sn-glycerol 3-phosphate + H+ + Hexadecenoate (n-C16:1)  (periplasm)

178. Lysophospholipase L1 (2-acylglycerophosphotidate, n-C16:1) (periplasm)
   1-hexadec-9-enoyl-sn-glycerol 3-phosphate + H2O -> Glycerol 3-phosphate + H+ + Hexadecenoate (n-C16:1)  (periplasm)

179. Phospholipase A1 (phosphatidylglycerol, n-C16:1) (periplasm)
   H2O + Phosphatidylglycerol (dihexadec-9-enoyl, n-C16:1) -> 2-Acyl-sn-glycero-3-phosphoglycerol (n-C16:1) + H+ + Hexadecenoate (n-C16:1)  (periplasm)

180. Phospholipase A2 (phosphatidylglycerol, n-C16:1) (periplasm)
   H2O + Phosphatidylglycerol (dihexadec-9-enoyl, n-C16:1) -> 1-Acyl-sn-glycero-3-phosphoglycerol (n-C16:1) + H+ + Hexadecenoate (n-C16:1)  (periplasm)

181. Lysophospholipase L1 (2-acylglycerophosphoglycerol, n-C16:1) (periplasm)
   1-Acyl-sn-glycero-3-phosphoglycerol (n-C16:1) + H2O -> Glycerophosphoglycerol + H+ + Hexadecenoate (n-C16:1)  (periplasm)

182. Cardiolipin synthase (periplasmic, n-C18:0)
   2 Phosphatidylglycerol (dioctadecanoyl, n-C18:0) <-> Cardiolipin (tetraoctadecanoyl, n-C18:0) + Glycerol  (periplasm)

183. Cardiolipin hydrolase (periplasm, n-C18:0)
   Cardiolipin (tetraoctadecanoyl, n-C18:0) + H2O -> 1,2-dioctadecanoyl-sn-glycerol 3-phosphate + Phosphatidylglycerol (dioctadecanoyl, n-C18:0) + H+  (periplasm)

184. Phosphatidate phosphatase (periplasmic, n-C18:0)
   H2O + 1,2-dioctadecanoyl-sn-glycerol 3-phosphate -> 1,2-Diacyl-sn-glycerol (dioctadecanoyl, n-C18:0) + Phosphate  (periplasm)

185. Phospholipase A1 (phosphatidate, n-C18:0) (periplasm), EC 3.1.1.32
   H2O + 1,2-dioctadecanoyl-sn-glycerol 3-phosphate -> 2-octadecanoyl-sn-glycerol 3-phosphate + Octadecanoate (n-C18:0)  (periplasm)

186. Phospholipase A2 (phosphatidate, n-C18:0) (periplasm), EC 3.1.1.4
   H2O + 1,2-dioctadecanoyl-sn-glycerol 3-phosphate -> 1-octadecanoyl-sn-glycerol 3-phosphate + H+ + Octadecanoate (n-C18:0)  (periplasm)

187. Lysophospholipase L1 (2-acylglycerophosphotidate, n-C18:0) (periplasm), EC 3.1.1.5
   1-octadecanoyl-sn-glycerol 3-phosphate + H2O -> Glycerol 3-phosphate + H+ + Octadecanoate (n-C18:0)  (periplasm)

188. Phospholipase A1 (phosphatidylglycerol, n-C18:0) (periplasm)
   H2O + Phosphatidylglycerol (dioctadecanoyl, n-C18:0) -> 2-Acyl-sn-glycero-3-phosphoglycerol (n-C18:0) + H+ + Octadecanoate (n-C18:0)  (periplasm)

189. Phospholipase A2 (phosphatidylglycerol, n-C18:0) (periplasm)
   H2O + Phosphatidylglycerol (dioctadecanoyl, n-C18:0) -> 1-Acyl-sn-glycero-3-phosphoglycerol (n-C18:0) + H+ + Octadecanoate (n-C18:0)  (periplasm)

190. Lysophospholipase L1 (2-acylglycerophosphoglycerol, n-C18:0) (periplasm)
   1-Acyl-sn-glycero-3-phosphoglycerol (n-C18:0) + H2O -> Glycerophosphoglycerol + H+ + Octadecanoate (n-C18:0)  (periplasm)

191. Cardiolipin synthase (periplasmic, n-C18:1)
   2 Phosphatidylglycerol (dioctadec-11-enoyl, n-C18:1) <-> Cardiolipin (tetraoctadec-11-enoyl, n-C18:1) + Glycerol  (periplasm)

192. Cardiolipin hydrolase (periplasm, n-C18:1)
   Cardiolipin (tetraoctadec-11-enoyl, n-C18:1) + H2O -> 1,2-dioctadec-11-enoyl-sn-glycerol 3-phosphate + Phosphatidylglycerol (dioctadec-11-enoyl, n-C18:1) + H+  (periplasm)

193. Phosphatidate phosphatase (periplasmic, n-C18:1)
   H2O + 1,2-dioctadec-11-enoyl-sn-glycerol 3-phosphate -> 1,2-Diacyl-sn-glycerol (dioctadec-11-enoyl, n-C18:1) + Phosphate  (periplasm)

194. Phospholipase A1 (phosphatidate, n-C18:1) (periplasm)
   H2O + 1,2-dioctadec-11-enoyl-sn-glycerol 3-phosphate -> 2-octadec-11-enoyl-sn-glycerol 3-phosphate + Octadecenoate (n-C18:1)  (periplasm)

195. Phospholipase A2 (phosphatidate, n-C18:1) (periplasm)
   H2O + 1,2-dioctadec-11-enoyl-sn-glycerol 3-phosphate -> 1-octadec-11-enoyl-sn-glycerol 3-phosphate + H+ + Octadecenoate (n-C18:1)  (periplasm)

196. Lysophospholipase L1 (2-acylglycerophosphotidate, n-C18:1) (periplasm)
   1-octadec-11-enoyl-sn-glycerol 3-phosphate + H2O -> Glycerol 3-phosphate + H+ + Octadecenoate (n-C18:1)  (periplasm)

197. Phospholipase A1 (phosphatidylglycerol, n-C18:1) (periplasm)
   H2O + Phosphatidylglycerol (dioctadec-11-enoyl, n-C18:1) -> 2-Acyl-sn-glycero-3-phosphoglycerol (n-C18:1) + H+ + Octadecenoate (n-C18:1)  (periplasm)

198. Phospholipase A2 (phosphatidylglycerol, n-C18:1) (periplasm)
   H2O + Phosphatidylglycerol (dioctadec-11-enoyl, n-C18:1) -> 1-Acyl-sn-glycero-3-phosphoglycerol (n-C18:1) + H+ + Octadecenoate (n-C18:1)  (periplasm)

199. Lysophospholipase L1 (2-acylglycerophosphoglycerol, n-C18:1) (periplasm)
   1-Acyl-sn-glycero-3-phosphoglycerol (n-C18:1) + H2O -> Glycerophosphoglycerol + H+ + Octadecenoate (n-C18:1)  (periplasm)

200. Phosphatidylglycerol phosphate phosphatase (periplasm, n-C14:0)
   H2O + Phosphatidylglycerophosphate (ditetradecanoyl, n-C14:0) -> Phosphatidylglycerol (ditetradecanoyl, n-C14:0) + Phosphate  (periplasm)

201. Phosphatidylglycerol phosphate phosphatase (periplasm, n-C14:1)
   H2O + Phosphatidylglycerophosphate (ditetradec-7-enoyl, n-C14:1) -> Phosphatidylglycerol (ditetradec-7-enoyl, n-C14:1) + Phosphate  (periplasm)

202. Phosphatidylglycerol phosphate phosphatase (periplasm, n-C16:0), EC 3.1.3.27
   H2O + Phosphatidylglycerophosphate (dihexadecanoyl, n-C16:0) -> Phosphatidylglycerol (dihexadecanoyl, n-C16:0) + Phosphate  (periplasm)

203. Phosphatidylglycerol phosphate phosphatase (periplasm, n-C16:1), EC 3.1.3.27
   H2O + Phosphatidylglycerophosphate (dihexadec-9-enoyl, n-C16:1) -> Phosphatidylglycerol (dihexadec-9-enoyl, n-C16:1) + Phosphate  (periplasm)

204. Phosphatidylglycerol phosphate phosphatase (periplasm, n-C18:0), EC 3.1.3.27
   H2O + Phosphatidylglycerophosphate (dioctadecanoyl, n-C18:0) -> Phosphatidylglycerol (dioctadecanoyl, n-C18:0) + Phosphate  (periplasm)

205. Phosphatidylglycerol phosphate phosphatase (periplasm, n-C18:1), EC 3.1.3.27
   H2O + Phosphatidylglycerophosphate (dioctadec-11-enoyl, n-C18:1) -> Phosphatidylglycerol (dioctadec-11-enoyl, n-C18:1) + Phosphate  (periplasm)

206. Phospholipase A1 (phosphatidylethanolamine, n-C12:0) (periplasm)
   H2O + Phosphatidylethanolamine (didodecanoyl, n-C12:0) -> 2-Acyl-sn-glycero-3-phosphoethanolamine (n-C12:0) + Dodecanoate (n-C12:0) + H+  (periplasm)

207. Phospholipase A1 (phosphatidylethanolamine, n-C14:0) (periplasm)
   H2O + Phosphatidylethanolamine (ditetradecanoyl, n-C14:0) -> 2-Acyl-sn-glycero-3-phosphoethanolamine (n-C14:0) + H+ + Tetradecanoate (n-C14:0)  (periplasm)

208. Phospholipase A1 (phosphatidylethanolamine, n-C14:1) (periplasm)
   H2O + Phosphatidylethanolamine (ditetradec-7-enoyl, n-C14:1) -> 2-Acyl-sn-glycero-3-phosphoethanolamine (n-C14:1) + H+ + Tetradecenoate (n-C14:1)  (periplasm)

209. Phospholipase A1 (phosphatidylethanolamine, n-C16:0) (periplasm), EC 3.1.1.32
   H2O + Phosphatidylethanolamine (dihexadecanoyl, n-C16:0) -> 2-Acyl-sn-glycero-3-phosphoethanolamine (n-C16:0) + H+ + Hexadecanoate (n-C16:0)  (periplasm)

210. Phospholipase A1 (phosphatidylethanolamine, n-C16:1) (periplasm)
   H2O + Phosphatidylethanolamine (dihexadec-9enoyl, n-C16:1) -> 2-Acyl-sn-glycero-3-phosphoethanolamine (n-C16:1) + H+ + Hexadecenoate (n-C16:1)  (periplasm)

211. Phospholipase A1 (phosphatidylethanolamine, n-C18:0) (periplasm), EC 3.1.1.32
   H2O + Phosphatidylethanolamine (dioctadecanoyl, n-C18:0) -> 2-Acyl-sn-glycero-3-phosphoethanolamine (n-C18:0) + H+ + Octadecanoate (n-C18:0)  (periplasm)

212. Phospholipase A1 (phosphatidylethanolamine, n-C18:1) (periplasm)
   H2O + Phosphatidylethanolamine (dioctadec-11-enoyl, n-C18:1) -> 2-Acyl-sn-glycero-3-phosphoethanolamine (n-C18:1) + H+ + Octadecenoate (n-C18:1)  (periplasm)

213. Phospholipase A2 (phosphatidylethanolamine, n-C12:0) (periplasm)
   H2O + Phosphatidylethanolamine (didodecanoyl, n-C12:0) -> 1-Acyl-sn-glycero-3-phosphoethanolamine (n-C12:0) + Dodecanoate (n-C12:0) + H+  (periplasm)

214. Lysophospholipase L1 (2-acylglycerophosphoethanolamine, n-C12:0) (periplasm)
   1-Acyl-sn-glycero-3-phosphoethanolamine (n-C12:0) + H2O -> Dodecanoate (n-C12:0) + Sn-Glycero-3-phosphoethanolamine + H+  (periplasm)

215. Glycerophosphodiester phosphodiesterase (Glycerophosphoethanolamine), EC 3.1.4.2, 3.1.4.46
   Sn-Glycero-3-phosphoethanolamine + H2O -> Ethanolamine + Glycerol 3-phosphate + H+  (periplasm) Closed in the default model.

216. Phospholipase A2 (phosphatidylethanolamine, n-C14:0) (periplasm)
   H2O + Phosphatidylethanolamine (ditetradecanoyl, n-C14:0) -> 1-Acyl-sn-glycero-3-phosphoethanolamine (n-C14:0) + H+ + Tetradecanoate (n-C14:0)  (periplasm)

217. Lysophospholipase L1 (2-acylglycerophosphoethanolamine, n-C14:0) (periplasm)
   1-Acyl-sn-glycero-3-phosphoethanolamine (n-C14:0) + H2O -> Sn-Glycero-3-phosphoethanolamine + H+ + Tetradecanoate (n-C14:0)  (periplasm)

218. Phospholipase A2 (phosphatidylethanolamine, n-C14:1) (periplasm)
   H2O + Phosphatidylethanolamine (ditetradec-7-enoyl, n-C14:1) -> 1-Acyl-sn-glycero-3-phosphoethanolamine (n-C14:1) + H+ + Tetradecenoate (n-C14:1)  (periplasm)

219. Lysophospholipase L1 (2-acylglycerophosphoethanolamine, n-C14:1) (periplasm)
   1-Acyl-sn-glycero-3-phosphoethanolamine (n-C14:1) + H2O -> Sn-Glycero-3-phosphoethanolamine + H+ + Tetradecenoate (n-C14:1)  (periplasm)

220. Phospholipase A2 (phosphatidylethanolamine, n-C16:0) (periplasm)
   H2O + Phosphatidylethanolamine (dihexadecanoyl, n-C16:0) -> 1-Acyl-sn-glycero-3-phosphoethanolamine (n-C16:0) + H+ + Hexadecanoate (n-C16:0)  (periplasm)

221. Lysophospholipase L1 (2-acylglycerophosphoethanolamine, n-C16:0) (periplasm)
   1-Acyl-sn-glycero-3-phosphoethanolamine (n-C16:0) + H2O -> Sn-Glycero-3-phosphoethanolamine + H+ + Hexadecanoate (n-C16:0)  (periplasm)

222. Phospholipase A2 (phosphatidylethanolamine, n-C16:1) (periplasm)
   H2O + Phosphatidylethanolamine (dihexadec-9enoyl, n-C16:1) -> 1-Acyl-sn-glycero-3-phosphoethanolamine (n-C16:1) + H+ + Hexadecenoate (n-C16:1)  (periplasm)

223. Lysophospholipase L1 (2-acylglycerophosphoethanolamine, n-C16:1) (periplasm)
   1-Acyl-sn-glycero-3-phosphoethanolamine (n-C16:1) + H2O -> Sn-Glycero-3-phosphoethanolamine + H+ + Hexadecenoate (n-C16:1)  (periplasm)

224. Phospholipase A2 (phosphatidylethanolamine, n-C18:0) (periplasm)
   H2O + Phosphatidylethanolamine (dioctadecanoyl, n-C18:0) -> 1-Acyl-sn-glycero-3-phosphoethanolamine (n-C18:0) + H+ + Octadecanoate (n-C18:0)  (periplasm)

225. Lysophospholipase L1 (2-acylglycerophosphoethanolamine, n-C18:0) (periplasm)
   1-Acyl-sn-glycero-3-phosphoethanolamine (n-C18:0) + H2O -> Sn-Glycero-3-phosphoethanolamine + H+ + Octadecanoate (n-C18:0)  (periplasm)

226. Phospholipase A2 (phosphatidylethanolamine, n-C18:1) (periplasm)
   H2O + Phosphatidylethanolamine (dioctadec-11-enoyl, n-C18:1) -> 1-Acyl-sn-glycero-3-phosphoethanolamine (n-C18:1) + H+ + Octadecenoate (n-C18:1)  (periplasm)

227. Lysophospholipase L1 (2-acylglycerophosphoethanolamine, n-C18:1) (periplasm)
   1-Acyl-sn-glycero-3-phosphoethanolamine (n-C18:1) + H2O -> Sn-Glycero-3-phosphoethanolamine + H+ + Octadecenoate (n-C18:1)  (periplasm)

Subsystem: Glycerophospholipid metabolism